inulin degradation in an organism or community that the file does not name
Subsystem of filtered-Reactions.tbl (DriesClose/Validation-PaRMMoSaHN), a genome-scale metabolic model of an organism or community that the file does not name. It holds 5 reactions and 1 gene.

1. Raffinose fructohydrolase, EC 3.2.1.26
   H2O + Melitose → D-Fructose + Melibiose  (cytosol)
   Genes: MAHDIM_03940

2. Stachyose fructohydrolase, EC 3.2.1.26
   H2O + Stachyose → D-Fructose + Manninotriose  (cytosol)
   Genes: MAHDIM_03940

3. Sucrose 6-phosphate fructohydrolase, EC 3.2.1.26
   H2O + 6-Phosphosucrose → D-glucose-6-phosphate + D-Fructose  (cytosol)
   Genes: MAHDIM_03940

4. sucrose alpha-glucohydrolase, EC 3.2.1.26, 3.2.1.48
   H2O + Sucrose → ALPHA-D-GLUCOSE + FRUCTOSE  (cytosol)
   Genes: MAHDIM_03940

5. R06102, EC 3.2.1.26
   H2O + 6-Phosphosucrose → FRUCTOSE + 6-O-phosphonato-alpha-D-glucopyranose  (cytosol)
   Genes: MAHDIM_03940